Pathway: beta-Alanine metabolism - Pseudomonas aeruginosa M18
KEGG pathway paf00410
Organism: Pseudomonas aeruginosa M18 (Prokaryotes > Bacteria > other Gammaproteobacteria > Pseudomonas)
Genes are placed on KEGG's reference pathway by orthology. The organism may not use every step.
Class: Metabolism > Metabolism of other amino acids

## Pyrimidine degradation, uracil => beta-alanine, thymine => 3-aminoisobutanoate (module M00046, complete in this genome)
(1) Uracil <=> 5,6-Dihydrouracil. 5,6-Dihydrouracil + NAD+ <=> Uracil + NADH + H+ (R00977, EC 1.3.1.1). Catalysed by dihydropyrimidine dehydrogenase (NAD+) subunit PreT: PAM18_0440; dihydropyrimidine dehydrogenase (NAD+) subunit PreA: PAM18_0439.
(2) 5,6-Dihydrouracil <=> 3-Ureidopropionate. 5,6-Dihydrouracil + H2O <=> 3-Ureidopropionate (R02269, EC 3.5.2.2). Catalysed by dihydropyrimidinase: dht (PAM18_0441).
(3) 3-Ureidopropionate <=> beta-Alanine. 3-Ureidopropionate + H2O <=> beta-Alanine + CO2 + Ammonia (R00905, EC 3.5.1.6). Catalysed by beta-ureidopropionase / N-carbamoyl-L-amino-acid hydrolase: PAM18_0443.
(4) New starting compound: Thymine => (R)-5,6-Dihydrothymine. (R)-5,6-Dihydrothymine + NAD+ <=> Thymine + NADH + H+ (R11026, EC 1.3.1.1). Catalysed by dihydropyrimidine dehydrogenase (NAD+) subunit PreT: PAM18_0440; dihydropyrimidine dehydrogenase (NAD+) subunit PreA: PAM18_0439.
(5) (R)-5,6-Dihydrothymine => (R)-3-Ureidoisobutyrate. (R)-5,6-Dihydrothymine + H2O <=> (R)-3-Ureidoisobutyrate (R03055, EC 3.5.2.2). Catalysed by dihydropyrimidinase: dht.
(6) (R)-3-Ureidoisobutyrate => (R)-3-Amino-2-methylpropanoate. (R)-3-Ureidoisobutyrate + H2O <=> (R)-3-Amino-2-methylpropanoate + CO2 + Ammonia (R04666, EC 3.5.1.6). Catalysed by beta-ureidopropionase / N-carbamoyl-L-amino-acid hydrolase: PAM18_0443.

## Further reactions
  Propanoyl-CoA <=> Propenoyl-CoA. Electron-transferring flavoprotein + Propanoyl-CoA <=> Reduced electron-transferring flavoprotein + Propenoyl-CoA (R04432, EC 1.3.8.1). Catalysed by butyryl-CoA dehydrogenase: PAM18_2486.
  Propenoyl-CoA <=> 3-Hydroxypropionyl-CoA. 3-Hydroxypropionyl-CoA <=> Propenoyl-CoA + H2O (R03045, EC 4.2.1.17). Catalysed by enoyl-CoA hydratase: PAM18_1394, PAM18_3418; 3-hydroxyacyl-CoA dehydrogenase / enoyl-CoA hydratase / 3-hydroxybutyryl-CoA epimerase: PAM18_3309; 3-hydroxyacyl-CoA dehydrogenase / enoyl-CoA hydratase / 3-hydroxybutyryl-CoA epimerase / enoyl-CoA isomerase: fadB (PAM18_1946).
  3-Oxopropanoate => Acetyl-CoA. 3-Oxopropanoate + CoA + NAD+ <=> Acetyl-CoA + CO2 + NADH + H+ (R00705, EC 1.2.1.18, 1.2.1.27). Catalysed by malonate-semialdehyde dehydrogenase (acetylating) / methylmalonate-semialdehyde dehydrogenase: PAM18_0132, mmsA (PAM18_1415), PAM18_4292.
  3-Oxopropanoate => Acetyl-CoA. 3-Oxopropanoate + CoA + NADP+ <=> Acetyl-CoA + CO2 + NADPH + H+ (R00706, EC 1.2.1.18). Catalysed by malonate-semialdehyde dehydrogenase (acetylating) / methylmalonate-semialdehyde dehydrogenase: PAM18_0132, mmsA, PAM18_4292.
  3-Oxopropanoate <=> beta-Alanine. L-Alanine + 3-Oxopropanoate <=> Pyruvate + beta-Alanine (R00907, EC 2.6.1.18). Catalysed by beta-alanine--pyruvate transaminase: PAM18_0134, PAM18_5433.
  beta-Alanine => Pantothenate. ATP + (R)-Pantoate + beta-Alanine <=> AMP + Diphosphate + Pantothenate (R02473, EC 6.3.2.1). Catalysed by pantoate--beta-alanine ligase: panC (PAM18_4838).
  L-Aspartate => beta-Alanine. L-Aspartate <=> beta-Alanine + CO2 (R00489, EC 4.1.1.11). Catalysed by aspartate 1-decarboxylase: panD (PAM18_4839).
  3-Aminopropanal => beta-Alanine. 3-Aminopropanal + NAD+ + H2O <=> beta-Alanine + NADH + H+ (R00904, EC 1.2.1.3). Catalysed by aldehyde dehydrogenase (NAD+): PAM18_5010.
  Spermidine => 1,3-Diaminopropane + 4-Aminobutyraldehyde. Spermidine + Oxygen + H2O <=> 1,3-Diaminopropane + 4-Aminobutyraldehyde + Hydrogen peroxide (R01914, EC 1.5.99.6). Catalysed by spermidine dehydrogenase: spdH (PAM18_1233).
  4-Aminobutyraldehyde => 4-Aminobutanoate. 4-Aminobutyraldehyde + NAD+ + H2O <=> 4-Aminobutanoate + NADH + H+ (R02549, EC 1.2.1.3). Catalysed by aldehyde dehydrogenase (NAD+): PAM18_5010.

## Modules complete in this genome
  Pyrimidine degradation, uracil => beta-alanine, thymine => 3-aminoisobutanoate (M00046)
